Pyruvate metabolism in Pantoea dispersa
Subsystem of Pantoea.dispersa_9_model (LanCong07/maize), a genome-scale metabolic model of Pantoea dispersa. It holds 11 reactions and 5 genes.
The model file names no subsystems; reactions are grouped by the subsystem or pathway that their identifiers have in BiGG, VMH, KEGG or MetaCyc, so a group may be only a fragment of its pathway.

reaction | equation | compartment | EC | gene rule | PMID
AADb | Acetate + ATP <-> Acetyl-adenylate + Diphosphate | cytosol | - | - | -
AADa | Acetyl-adenylate + CoA <-> Acetyl-CoA + AMP | cytosol | - | - | -
ACALD: Acetaldehyde dehydrogenase (acetylating) | Acetaldehyde + CoA + NAD+ <-> Acetyl-CoA + H+ + NADH | cytosol | 1.2.1.10 | bin2_fa_121 | -
ACS: Acetyl-CoA synthetase | Acetate + ATP + CoA -> Acetyl-CoA + AMP + Diphosphate | cytosol | 6.2.1.1 | bin2_fa_47 | -
ADCi | Acetoacetate + H+ -> Acetone + CO2 | cytosol | - | - | -
ALCD22_L: Alcohol dehydrogenase (L-lactaldehyde) | L-Lactaldehyde + NAD+ <-> H+ + Methylglyoxal + NADH | cytosol | 1.1.1.21, 1.1.1.6, 1.1.1.78 | - | -
ALCD2x: Alcohol dehydrogenase (ethanol) | Ethanol + NAD+ <-> Acetaldehyde + H+ + NADH | cytosol | 1.1.1.1, 1.1.1.71 | bin2_fa_121 | -
ALR3: Aldose reductase (acetol) | Acetol cytosol + H+ + NADPH -> (S)-Propane-1,2-diol + NADP+ | cytosol | - | - | -
DMALRED: (S)-Malate:(acceptor) oxidoreductase | FAD + L-Malate -> FADH2 + Oxaloacetate | cytosol | 1.1.5.4 | bin2_fa_19 | -
OAADCS: Oxaloacetate decarboxylase sodium pump | H+ [cytosol] + 2 Sodium [cytosol] + Oxaloacetate [cytosol] -> CO2 [cytosol] + 2 Sodium [periplasm] + Pyruvate [cytosol] | several | - | - | -
PFL: Pyruvate formate lyase | CoA + Pyruvate -> Acetyl-CoA + Formate | cytosol | 2.3.1.54 | bin2_fa_41 or bin2_fa_73 | -